Fructose and mannose metabolism in Corynebacterium maris DSM 45190
Subsystem of KBase model GCF_000442645.1, a genome-scale metabolic model of Corynebacterium maris DSM 45190. It holds 3 reactions and 3 genes.
The model file names no subsystems; reactions are grouped by the subsystem or pathway that their identifiers have in BiGG, VMH, KEGG or MetaCyc, so a group may be only a fragment of its pathway.

- ATP + D-fructose-1-phosphate ⇌ ADP + H+ + D-fructose-1,6-bisphosphate in the cytosol. ATP:D-fructose-1-phosphate 6-phosphotransferase (EC 2.7.1.56), encoded by B841_RS07825.
- D-fructose-1-phosphate ⇌ Glycerone-phosphate + D-Glyceraldehyde in the cytosol. D-Fructose 1-phosphate D-glyceraldehyde-3-phosphate-lyase (EC 4.1.2.13), encoded by B841_RS11755.
- D-mannose-6-phosphate ⇌ D-Mannose1-phosphate in the cytosol. D-Mannose 6-phosphate 1,6-phosphomutase (EC 5.4.2.8), encoded by B841_RS03485.

Genes: B841_RS07825, B841_RS11755, B841_RS03485